gallate degradation III (anaerobic) in an organism or community that the file does not name
Subsystem of output_orthofinder_from_ec042 (PaulineGHG/aucomana), a genome-scale metabolic model of an organism or community that the file does not name. It holds 5 reactions and 6 genes.

- ATP + acetate <-> ADP + acetyl phosphate in the cytosol. Acetate kinase, encoded by (EcHS_A3303) or (EcHS_A2446).
- phosphate + acetyl-CoA <-> acetyl phosphate + CoA in the cytosol. phosphate acetyltransferase, encoded by EcHS_A2447.
- butanoyl-CoA + acetate <-> butanoate + acetyl-CoA in the cytosol. acetate CoA-transferase, encoded by (EcHS_A2363) or (EcHS_A2362).
- 3-hydroxy-5-oxohexanoyl-CoA + acetate -> 3-hydroxy-5-oxohexanoate + acetyl-CoA in the cytosol. acetate CoA-transferase, encoded by (EcHS_A2363) or (EcHS_A2362).
- (S)-3-hydroxybutanoyl-CoA <-> H2O + crotonyl-CoA in the cytosol. (S)-3-hydroxybutanoyl-CoA dehydrogenase, encoded by EcHS_A2492.

Genes: EcHS_A3303, EcHS_A2446, EcHS_A2447, EcHS_A2363, EcHS_A2362, EcHS_A2492